Valine, leucine and isoleucine biosynthesis, C5-Branched dibasic acid metabolism in an organism or community that the file does not name
Subsystem of Automatically generated from KEGG database (eljungqvist/eciGEL), a genome-scale metabolic model of an organism or community that the file does not name. It holds 4 reactions and 4 genes.

reaction | equation | compartment | EC | gene rule | PMID
R00994: (2R,3S)-3-methylmalate:NAD+ oxidoreductase | NADH + CO2 + 2-Oxobutanoate → NAD+ + D-erythro-3-Methylmalate | cytosol | 1.1.1.85 | IB49_05165 | -
R03898: 2-methylmaleate hydratase; | H2O + 2-Methylmaleate ⇌ D-erythro-3-Methylmalate | cytosol | 4.2.1.35 | IB49_05160 or IB49_05155 | -
R07399: rxn05109 | H2O + Pyruvate + Acetyl-CoA → CoA + H+ + (R)-2-Methylmalate | cytosol | 2.3.1.182 | IB49_05170 | -
R03896: (R)-2-Methylmalate hydro-lyase (2-methylmaleate-forming) | (R)-2-Methylmalate ⇌ H2O + 2-Methylmaleate | cytosol | 4.2.1.35 | IB49_05160 or IB49_05155 | -

Genes: IB49_05165, IB49_05160, IB49_05155, IB49_05170